One subsystem of AAA023D18 (joshamilton/Hamilton_acI_2017), a genome-scale metabolic model of an organism or community that the file does not name: 10 reactions and 9 genes.
The model file names no subsystems; reactions are grouped by the subsystem or pathway that their identifiers have in BiGG, VMH, KEGG or MetaCyc, so a group may be only a fragment of its pathway.

1. ATP:D-ribose 5-phosphotransferase, EC 2.7.1.15
   D-Ribose <=> ribose-5-phosphate  (cytosol)
   Genes: AAA023D18_CDS_936

2. Sedoheptulose-7-phosphate:D-glyceraldehyde-3-phosphate, EC 2.2.1.1
   Glyceraldehyde3-phosphate + Sedoheptulose7-phosphate <=> ribose-5-phosphate + D-Xylulose5-phosphate  (cytosol)
   Genes: AAA023D18_CDS_1054

3. ATP:D-ribose-5-phosphate pyrophosphotransferase, EC 2.7.6.1
   ribose-5-phosphate <=> PRPP  (cytosol)
   Genes: AAA023D18_CDS_1392

4. D-Ribose-5-phosphate ketol-isomerase, EC 5.3.1.6
   ribose-5-phosphate <=> D-Ribulose5-phosphate  (cytosol)
   Genes: AAA023D18_CDS_1142

5. D-Ribulose-5-phosphate 3-epimerase, EC 5.1.3.1
   D-Ribulose5-phosphate <=> D-Xylulose5-phosphate  (cytosol)
   Genes: AAA023D18_CDS_1428

6. Deoxyribokinase, EC 2.7.1.15
   deoxyribose-5-phosphate <=> Thyminose  (cytosol)
   Genes: AAA023D18_CDS_936

7. ATP:2-dehydro-3-deoxy-D-gluconate 6-phosphotransferase, EC 2.7.1.178, 2.7.1.45
   2-keto-3-deoxygluconate <=> 2-Keto-3-deoxy-6-phosphogluconate  (cytosol)
   Genes: AAA023D18_CDS_923

8. 2-dehydro-3-deoxy-D-gluconate-6-phosphate, EC 4.1.2.-, 4.1.2.14
   2-Keto-3-deoxy-6-phosphogluconate <=> Pyruvate + Glyceraldehyde3-phosphate  (cytosol)
   Genes: AAA023D18_CDS_924 and AAA023D18_CDS_924

9. Sedoheptulose-7-phosphate:D-glyceraldehyde-3-phosphate, EC 2.2.1.2
   Glyceraldehyde3-phosphate + Sedoheptulose7-phosphate <=> D-fructose-6-phosphate + D-Erythrose4-phosphate  (cytosol)
   Genes: AAA023D18_CDS_1055

10. 2-Deoxy-D-ribose-5-phosphate acetaldehyde-lyase, EC 4.1.2.4
   deoxyribose-5-phosphate <=> Acetaldehyde + Glyceraldehyde3-phosphate  (cytosol)
   Genes: AAA023D18_CDS_1160

Subsystem: Pentose phosphate pathway